# De Novo Triacylglycerol Biosynthesis TG(i-19:0/22:0/17:0) (SMP0147362)

Organism: Mus musculus
Category: Metabolite Pathway / Metabolic

## Reactions among these elements
1. Dihydroxyacetone phosphate + NADH => Glycerol 3-phosphate + NAD; enzyme: Glycerol-3-phosphate dehydrogenase [NAD(+)], cytoplasmic (Gpd1)
2. Isononadecanoyl-CoA + Glycerol 3-phosphate => Coenzyme A + LysoPA(i-19:0/0:0); enzyme: Glycerol-3-phosphate acyltransferase (Gpam), glycerol-3-phosphate acyltransferase
3. LysoPA(i-19:0/0:0) + Docosanoyl-CoA => Coenzyme A + PA(i-19:0/22:0); enzyme: 1-Acyl-sn-glycerol-3-phosphate acyltransferase
4. PA(i-19:0/22:0) + Water => DG(i-19:0/22:0/0:0) + Phosphate; enzyme: Phosphatidate phosphatase
5. DG(i-19:0/22:0/0:0) + Heptadecanoyl-CoA => TG(i-19:0/22:0/17:0) + Coenzyme A; enzyme: Diacylglycerol O-acyltransferase

## Proteins
Glycerol-3-phosphate dehydrogenase [NAD(+)], cytoplasmic (Gpd1, P13707)

## Metabolites
Coenzyme A; DG(i-19:0/22:0/0:0); Dihydroxyacetone phosphate; Docosanoyl-CoA; Glycerol 3-phosphate; Heptadecanoyl-CoA; Hydrogen Ion; Isononadecanoyl-CoA; LysoPA(i-19:0/0:0); NAD; NADH; PA(i-19:0/22:0); Phosphate; TG(i-19:0/22:0/17:0); Water

## Summary
A triglyceride (TG, triacylglycerol, TAG, or triacylglyceride) is an ester derived from glycerol and three fatty acids. Triglycerides are the main constituents of body fat in humans and other animals, as well as vegetable fat. They are also present in the blood to enable the bidirectional transference of adipose fat and blood glucose from the liver, and are a major component of human skin oils. (Wikipedia) De novo biosynthesis of triglycerides is also known as the phosphatidic acid pathway, and it is mainly associated with the liver and adipose tissue. All membrane-localized enzymes are coloured dark green in the image. First, dihydroxyacetone phosphate (or glycerone phosphate) from glycolysis is used by the cytosolic enzyme glycerol-3-phosphate dehydrogenase [NAD(+)] to synthesize sn-glycerol 3-phosphate. Second, the mitochondrial outer membrane enzyme glycerol-3-phosphate acyltransferase esterifies an acyl-group to the sn-1 position of sn-glycerol 3-phosphate to form 1-acyl-sn-glycerol 3-phosphate (lysophosphatidic acid or LPA). The next three steps are localized to the endoplasmic reticulum membrane. The enzyme 1-acyl-sn-glycerol-3-phosphate acyltransferase converts LPA into phosphatidic acid (1,2-diacyl-sn-glycerol 3-phosphate) by esterifying an acyl-group to the sn-2 position of the glycerol backbone. Next, magnesium-dependent phosphatidate phosphatase catalyzes the conversion of phosphatidic acid into diacylglycerol. Last, the enzyme diacylglycerol O-acyltransferase synthesizes triacylglycerol from diacylglycerol and a fatty acyl-CoA.

## References
PMID 3027100, PMID 3755721, PMID 3015943, PMID 1721057, PMID 16682971, PMID 16141072, PMID 9299423, PMID 14656967, PMID 15367102, PMID 11792863, PMID 11138012, PMID 9789033